Pathway: Biosynthesis of siderophore group nonribosomal peptides - Pseudomonas sp. KU43P
KEGG pathway pskp01053
Organism: Pseudomonas sp. KU43P (Prokaryotes > Bacteria > other Gammaproteobacteria > Pseudomonas)
Projected from a reference pathway through KEGG orthologs, so not all of it need apply to this organism.
Only part of this genome's gene assignments is listed here.
Class: Metabolism > Metabolism of terpenoids and polyketides

Reactions:
  2,3-Dihydroxybenzoate => Enterochelin. 6 ATP + 3 2,3-Dihydroxybenzoate + 3 L-Serine <=> Enterochelin + 6 AMP + 6 Diphosphate (R07644, EC 6.3.2.14). Catalysed by enterobactin synthetase component D / holo-[acyl-carrier protein] synthase: pcpS (KU43P_41110).
